Ubiquinone and other terpenoid-quinone biosynthesis in Gardnerella vaginalis
Subsystem of 2702.469 (emmamglass/bacterialvaginosis_interactions), a genome-scale metabolic model of Gardnerella vaginalis. It holds 7 reactions and 4 genes.
The model file names no subsystems; reactions are grouped by the subsystem or pathway that their identifiers have in BiGG, VMH, KEGG or MetaCyc, so a group may be only a fragment of its pathway.
Identifiers like limn:HKT17_03515 are KEGG genes, often of other species, which seem to stand in for this genome's matching genes.

- S-Adenosyl-L-methionine + 2-Polyprenyl-6-methoxy-1,4-benzoquinone ⇌ 2-Polyprenyl-3-methyl-6-methoxy-1,4-benzoquinone + S-Adenosyl-homocysteine + H+ in the cytosol. R08774 (EC 2.1.1.201), encoded by limn:HKT17_03515.
- 2dmmq7 + S-Adenosyl-L-methionine ⇌ mql7 + S-Adenosyl-homocysteine + H+ in the cytosol. S-Adenosyl-L-Methione:Demethylmenaquinone Methyltransferase (EC 2.1.1.163), encoded by limn:HKT17_03515.
- Demethylmenaquinol + S-Adenosyl-L-methionine ⇌ Menaquinol + S-Adenosyl-homocysteine + H+ in the cytosol. S-adenosyl-L-methione:demethylmenaquinol methyltransferase (EC 2.1.1.163), encoded by limn:HKT17_03515.
- 2-Octaprenyl-6-methoxy-1,4-benzoquinone + S-Adenosyl-L-methionine → 2-Octaprenyl-3-methyl-6-methoxy-1,4-benzoquinone + S-Adenosyl-homocysteine + H+ in the cytosol. rxn03397_c (EC 2.1.1.201), encoded by limn:HKT17_03515.
- L-Tyrosine + 2-Oxoglutarate ⇌ L-Glutamate + p-hydroxyphenylpyruvate in the cytosol. Tyrosine Transaminase (EC 2.6.1.1, 2.6.1.5, 2.6.1.57), encoded by gvg:HMPREF0421_20325 or gvh:HMPREF9231_0222.
- 1-4-Dihydroxy-2-naphthoate + Phytyl diphosphate → Demethylphylloquinone + CO2 + PPi + 2 H+ in the cytosol. rxn04673 (EC 2.5.1.-), encoded by gvh:HMPREF9231_0993.
- Demethylphylloquinone + S-Adenosyl-L-methionine → Vitamin K1 + S-Adenosyl-homocysteine + H+ in the cytosol. rxn04674 (EC 2.1.1.163), encoded by limn:HKT17_03515.

Genes: limn:HKT17_03515, gvg:HMPREF0421_20325, gvh:HMPREF9231_0222, gvh:HMPREF9231_0993